One subsystem of SRR9220163.asm1 (Gibbons-Lab/2021_microbiome_course_data), a genome-scale metabolic model of an organism or community that the file does not name: 14 reactions and 15 genes.
The model file names no subsystems; reactions are grouped by the subsystem or pathway that their identifiers have in BiGG, VMH, KEGG or MetaCyc, so a group may be only a fragment of its pathway.

1. Aspartate kinase, EC 2.7.2.4
   L-Aspartate + ATP ⇌ 4-Phospho-L-aspartate + ADP  (cytosol)
   Genes: k141_33_208 or k141_3_115
   Rhea 23776, 23777; KEGG R00480; MetaNetX MNXR96085

2. Aspartate-semialdehyde dehydrogenase, EC 1.2.1.11
   L-Aspartate 4-semialdehyde + NADP+ + Phosphate ⇌ 4-Phospho-L-aspartate + H+ + NADPH  (cytosol)
   Genes: k141_33_209
   Rhea 24284, 24285; KEGG R02291; MetaNetX MNXR96039

3. L-allo-threonine dehydrogenase, EC 1.1.1.381
   L-Allo-threonine + NADP+ ⇌ L-2-Amino-3-oxobutanoate + H+ + NADPH  (cytosol)
   Rhea 30055, 30056; KEGG R10851; MetaNetX MNXR96121

4. Homoserine dehydrogenase (NADPH), EC 1.1.1.3
   L-Homoserine + NADP+ ⇌ L-Aspartate 4-semialdehyde + H+ + NADPH  (cytosol)
   Genes: k141_33_208 or k141_3_115
   Rhea 15761, 15762; KEGG R01775; MetaNetX MNXR100734

5. Dihydrodipicolinate synthase
   L-Aspartate 4-semialdehyde + Pyruvate → 2,3-Dihydrodipicolinate + 2 H2O + H+  (cytosol)
   Genes: k141_33_212
   Rhea 14845, 14846; MetaNetX MNXR125801

6. Dihydrodipicolinate reductase (NADPH), EC 1.3.1.26
   2,3-Dihydrodipicolinate + H+ + NADPH → NADP+ + 2,3,4,5-Tetrahydrodipicolinate  (cytosol)
   Genes: k141_33_211
   MetaNetX MNXR134418

7. Tetrahydrodipicolinate succinylase, EC 2.3.1.117
   H2O + Succinyl-CoA + 2,3,4,5-Tetrahydrodipicolinate → CoA + N-Succinyl-2-L-amino-6-oxoheptanedioate  (cytosol)
   Genes: k141_33_210
   Rhea 17325, 17326; KEGG R04365; MetaNetX MNXR104806

8. Succinyldiaminopimelate transaminase, EC 2.6.1.17
   2-Oxoglutarate + N-Succinyl-LL-2,6-diaminoheptanedioate ⇌ L-Glutamate + N-Succinyl-2-L-amino-6-oxoheptanedioate  (cytosol)
   Genes: k141_33_206 or k141_47_51
   Rhea 11960, 11961; KEGG R04475; MetaNetX MNXR104301

9. Homoserine kinase, EC 2.7.1.39
   ATP + L-Homoserine → ADP + H+ + O-Phospho-L-homoserine  (cytosol)
   Genes: k141_51_44
   Rhea 13985, 13986; KEGG R01771; MetaNetX MNXR100737

10. Succinyl-diaminopimelate desuccinylase, EC 3.5.1.18
   H2O + N-Succinyl-LL-2,6-diaminoheptanedioate → LL-2,6-Diaminoheptanedioate + Succinate  (cytosol)
   Genes: k141_33_57 or k141_48_76 or k141_56_6
   Rhea 22608, 22609; KEGG R02734; MetaNetX MNXR104300

11. Diaminopimelate epimerase, EC 5.1.1.7
   LL-2,6-Diaminoheptanedioate ⇌ Meso-2,6-Diaminoheptanedioate  (cytosol)
   Genes: k141_33_213
   Rhea 15393, 15394; KEGG R02735; MetaNetX MNXR97143

12. Diaminopimelate decarboxylase, EC 4.1.1.20
   Meso-2,6-Diaminoheptanedioate + H+ → CO2 + L-Lysine  (cytosol)
   Genes: k141_33_214
   Rhea 15101, 15102; KEGG R00451; MetaNetX MNXR97141

13. Threonine aldolase, EC 4.1.2.48, 4.1.2.5
   L-Threonine → Acetaldehyde + Glycine  (cytosol)
   Genes: k141_15_189
   Rhea 19625, 19626; KEGG R00751; MetaNetX MNXR104833

14. L-allo-Threonine Aldolase
   L-Allo-threonine → Acetaldehyde + Glycine  (cytosol)
   Genes: k141_15_189

Genes: k141_33_209, k141_33_208, k141_3_115, k141_33_214, k141_33_213, k141_33_211, k141_33_212, k141_51_44, k141_33_57, k141_48_76, k141_56_6, k141_33_206, k141_47_51, k141_33_210, k141_15_189

Subsystem: Threonine and Lysine Metabolism